One subsystem of Lactobacillus rhamnosus strain Lrh24 (Tjmoutinho/Lactobacillus), a genome-scale metabolic model of Lacticaseibacillus rhamnosus: 16 reactions and 30 genes.
The model file names no subsystems; reactions are grouped by the subsystem or pathway that their identifiers have in BiGG, VMH, KEGG or MetaCyc, so a group may be only a fragment of its pathway.

- D-Galactonate => H2O + 2-Dehydro-3-deoxy-D-galactonate in the cytosol. D-Galactonate hydro-lyase (EC 4.2.1.6), encoded by 47715_._162_._peg_._9 or 47715_._162_._peg_._9.
- UDP-glucose <=> UDP-galactose in the cytosol. UDPglucose 4-epimerase (EC 5.1.3.2), encoded by 47715_._162_._peg_._1223 or 47715_._162_._peg_._2312.
- UTP + D-Galactose 1-phosphate <=> PPi + UDP-galactose in the cytosol. UTP:alpha-D-galactose-1-phosphate uridylyltransferase (EC 2.7.7.10), encoded by 47715_._162_._peg_._2311.
- H2O + Stachyose => Galactose + Melitose in the cytosol. a-galactosidase (stachyose) (EC 3.2.1.22), encoded by 47715_._162_._peg_._1161 or 47715_._162_._peg_._2587 or 47715_._162_._peg_._2743 or 47715_._162_._peg_._2857 or 47715_._162_._peg_._351.
- H2O + Melibiose <=> D-Glucose + Galactose in the cytosol. melibiose galactohydrolase (EC 3.2.1.22), encoded by 47715_._162_._peg_._1161 or 47715_._162_._peg_._2587 or 47715_._162_._peg_._2743 or 47715_._162_._peg_._2857 or 47715_._162_._peg_._351.
- ATP + Galactose <=> ADP + H+ + D-Galactose 1-phosphate in the cytosol. ATP:D-galactose 1-phosphotransferase (EC 2.7.1.6), encoded by 47715_._162_._peg_._2313.
- H2O + Melitose => Sucrose + Galactose in the cytosol. Raffinose galactohydrolase (EC 3.2.1.22), encoded by 47715_._162_._peg_._1161 or 47715_._162_._peg_._2587 or 47715_._162_._peg_._2743 or 47715_._162_._peg_._2857 or 47715_._162_._peg_._351.
- H2O + Sucrose => D-Glucose + D-Fructose in the cytosol. sucrose glucohydrolase (EC 3.2.1.10, 3.2.1.20, 3.2.1.48), encoded by (47715_._162_._peg_._1942 or 47715_._162_._peg_._1943 or 47715_._162_._peg_._2762) or 47715_._162_._peg_._1844 or (47715_._162_._peg_._1401 or 47715_._162_._peg_._2070).
- H2O + Lactose-6-phosphate => beta-D-Glucose + 6-Phospho-D-galactose in the cytosol. Lactose 6-phosphate 6-phosphogalactohydrolase (EC 3.2.1.85), encoded by 47715_._162_._peg_._2316 or 47715_._162_._peg_._3312 or 47715_._162_._peg_._852.
- 6-Phospho-D-galactose <=> D-Tagatose 6-phosphate in the cytosol. D-Galactose 6-phosphate ketol-isomerase (EC 5.3.1.26), encoded by 47715_._162_._peg_._2296 or 47715_._162_._peg_._2297.
- UTP + D-Tagatose 6-phosphate <=> UDP + H+ + D-Tagatose 1,6-biphosphate in the cytosol. UTP:D-Tagatose 6-phosphate 1-phosphotransferase (EC 2.7.1.11), encoded by 47715_._162_._peg_._1744.
- CTP + D-Tagatose 6-phosphate <=> H+ + CDP + D-Tagatose 1,6-biphosphate in the cytosol. CTP:D-Tagatose 6-phosphate 1-phosphotransferase (EC 2.7.1.11), encoded by 47715_._162_._peg_._1744.
- ATP + D-Tagatose 6-phosphate <=> ADP + H+ + D-Tagatose 1,6-biphosphate in the cytosol. ATP:D-tagatose-6-phosphate 1-phosphotransferase (EC 2.7.1.11, 2.7.1.144, 2.7.1.56), encoded by ((47715_._162_._peg_._2265 or 47715_._162_._peg_._972) and (47715_._162_._peg_._2299 or 47715_._162_._peg_._2603)) or (47715_._162_._peg_._2927 or 47715_._162_._peg_._723) or 47715_._162_._peg_._1744 or 47715_._162_._peg_._2313.
- ITP + D-Tagatose 6-phosphate <=> H+ + IDP + D-Tagatose 1,6-biphosphate in the cytosol. ITP:D-Tagatose 6-phosphate 1-phosphotransferase (EC 2.7.1.11), encoded by 47715_._162_._peg_._1744.
- D-Tagatose 1,6-biphosphate <=> Glycerone-phosphate + Glyceraldehyde3-phosphate in the cytosol. D-tagatose 1,6-bisphosphate D-glyceraldehyde-3-phosphate-lyase (glycerone-phosphate-forming) (EC 4.1.2.40), encoded by 47715_._162_._peg_._1961 or 47715_._162_._peg_._2298.
- H2O + Manninotriose => Galactose + Melibiose in the cytosol. rxn03838 (EC 3.2.1.22), encoded by 47715_._162_._peg_._1161 or 47715_._162_._peg_._2587 or 47715_._162_._peg_._2743 or 47715_._162_._peg_._2857 or 47715_._162_._peg_._351.

Genes: 47715_._162_._peg_._1744, 47715_._162_._peg_._2265, 47715_._162_._peg_._972, 47715_._162_._peg_._2299, 47715_._162_._peg_._2603, 47715_._162_._peg_._2927, 47715_._162_._peg_._723, 47715_._162_._peg_._2313, 47715_._162_._peg_._9, 47715_._162_._peg_._1223, 47715_._162_._peg_._2312, 47715_._162_._peg_._1961, 47715_._162_._peg_._2298, 47715_._162_._peg_._1942, 47715_._162_._peg_._1943, 47715_._162_._peg_._2762, 47715_._162_._peg_._1844, 47715_._162_._peg_._1401, 47715_._162_._peg_._2070, 47715_._162_._peg_._2296, 47715_._162_._peg_._2297, 47715_._162_._peg_._1161, 47715_._162_._peg_._2587, 47715_._162_._peg_._2743, 47715_._162_._peg_._2857, 47715_._162_._peg_._351, 47715_._162_._peg_._2311, 47715_._162_._peg_._2316, 47715_._162_._peg_._3312, 47715_._162_._peg_._852

Subsystem: Galactose metabolism